Biotin metabolism in Alteromonas macleodii (strain Black Sea 11)
Subsystem of Path2Models BMID000000142453, a genome-scale metabolic model of Alteromonas macleodii (strain Black Sea 11). It holds 15 reactions and 12 genes.
The model assigns no subsystems; reactions are grouped by the KEGG pathway of their KEGG reaction, so a group may be only a fragment of its pathway. Arrows are two-way because the pipeline did not curate directions.

1. Biotinyl-5'-AMP:apo-[carboxylase] ligase (AMP-forming), EC 6.3.4.10, 6.3.4.11, 6.3.4.15, 6.3.4.9
   H(+) + AMP + Holo-[carboxylase] <=> biotinyl-5'-AMP + Apo-[carboxylase]  (intracellular)
   Genes: AMBLS11_16175
   KEGG R05145

2. biotin:CoA ligase (AMP-forming), EC 6.2.1.11, 6.3.4.10, 6.3.4.11, 6.3.4.15, 6.3.4.9
   H(+) + ATP + biotin <=> diphosphate(3-) + biotinyl-5'-AMP  (intracellular)
   Genes: AMBLS11_16175
   KEGG R01074

3. 7,8-Diaminononanoate:carbon-dioxide cyclo-ligase, EC 6.3.3.3
   3 H(+) + dethiobiotin(1-) + ADP + phosphate <=> 7,8-diaminononanoate cation + CO(2) + ATP  (intracellular)
   Genes: AMBLS11_06350
   KEGG R03182

4. 6-Carboxyhexanoyl-CoA:L-alanine C-carboxyhexanoyltransferase (decarboxylating), EC 2.3.1.47
   H(+) + L-alanine zwitterion + pimeloyl-CoA(5-) <=> 8-amino-7-oxononanoic acid zwitterion + CoA + CO(2)  (intracellular)
   Genes: AMBLS11_06340
   KEGG R03210

5. S-Adenosyl-L-methionine:8-amino-7-oxononanoate aminotransferase, EC 2.6.1.62
   8-amino-7-oxononanoic acid zwitterion + S-adenosyl-L-methionine <=> 7,8-diaminononanoate cation + S-adenosyl-4-methylthio-2-oxobutanoate  (intracellular)
   Genes: AMBLS11_06330
   KEGG R03231

6. RXN-11484.c, EC 2.3.1.47
   8-amino-7-oxononanoic acid zwitterion + CO(2) + holo-[acyl-carrier protein] <=> Pimelyl-[acyl-carrier protein] + L-alanine zwitterion  (intracellular)
   Genes: AMBLS11_06340
   KEGG R10124

7. pimelyl-[acyl-carrier protein] methyl ester hydrolase, EC 3.1.1.85
   Pimelyl-[acyl-carrier protein] + methanol <=> Pimelyl-[acyl-carrier protein] methyl ester + H2O  (intracellular)
   Genes: AMBLS11_18540
   KEGG R09725

8. glutaryl-[acp]-methyl-ester:malonyl-[acyl-carrier protein] C-acyltransferase (decarboxylating), EC 2.3.1.179, 2.3.1.41
   CO(2) + holo-[acyl-carrier protein] + 3-Ketopimeloyl-[acp] methyl ester <=> carboxyacetyl-[acyl-carrier protein] + Glutaryl-[acp] methyl ester  (intracellular)
   Genes: AMBLS11_11525 or AMBLS11_07905
   KEGG R10119

9. S-adenosyl-L-methionine:malonyl-CoA O-methyltransferase, EC 2.1.1.197
   H(+) + S-adenosyl-L-homocysteine + Malonyl-[acp] methyl ester <=> S-adenosyl-L-methionine + carboxyacetyl-[acyl-carrier protein]  (intracellular)
   Genes: AMBLS11_06345
   KEGG R09543

10. dethiobiotin:sulfur sulfurtransferase, EC 2.8.1.6
   2 H(+) + dethiobiotin(1-) + 2 S-adenosyl-L-methionine + 2 e(-) + a sulfur acceptor <=> biotin + 2 5'-deoxyadenosine + 2 L-methionine zwitterion  (intracellular)
   Genes: AMBLS11_06335
   KEGG R01078

11. malonyl-[acyl-carrier protein]-methyl-ester:malonyl-[acyl-carrier protein] C-acyltransferase, EC 2.3.1.179, 2.3.1.41
   CO(2) + holo-[acyl-carrier protein] + 3-Ketoglutaryl-[acp] methyl ester <=> carboxyacetyl-[acyl-carrier protein] + Malonyl-[acp] methyl ester  (intracellular)
   Genes: AMBLS11_11525 or AMBLS11_07905
   KEGG R10115

12. 3-hydroxyglutaryl-[acp]-methyl-ester:NADP+ oxidoreductase, EC 1.1.1.100
   H(+) + NADPH + 3-Ketoglutaryl-[acp] methyl ester <=> NADP(+) + 3-Hydroxyglutaryl-[acp] methyl ester  (intracellular)
   Genes: AMBLS11_05675 or AMBLS11_07895
   KEGG R10116

13. 3-hydroxyglutaryl-[acp]-methyl-ester hydro-lyase, EC 4.2.1.59
   H2O + Enoylglutaryl-[acp] methyl ester <=> 3-Hydroxyglutaryl-[acp] methyl ester  (intracellular)
   Genes: AMBLS11_04605
   KEGG R10117

14. 3-hydroxypimeloyl-[acp]-methyl-ester:NADP+ oxidoreductase, EC 1.1.1.100
   H(+) + NADPH + 3-Ketopimeloyl-[acp] methyl ester <=> NADP(+) + 3-Hydroxypimeloyl-[acp] methyl ester  (intracellular)
   Genes: AMBLS11_05675 or AMBLS11_07895
   KEGG R10120

15. 3-hydroxypimeloyl-[acp]-methyl-ester hydro-lyase, EC 4.2.1.59
   H2O + Enoylpimeloyl-[acp] methyl ester <=> 3-Hydroxypimeloyl-[acp] methyl ester  (intracellular)
   Genes: AMBLS11_04605
   KEGG R10121